Propanoate metabolism in Staphylococcus aureus M0210
Subsystem of AGORA2 Staphylococcus aureus M0210, a genome-scale metabolic model of Staphylococcus aureus M0210, version 2.01. It holds 5 reactions and 7 genes.

1. Acetoacetyl Coenzyme A:Acetate Coa-Transferase, EC 6.2.1.16
   Acetoacetate + ATP + CoA -> Acetoacetyl-CoA + AMP + Diphosphate  (cytosol)
   Genes: unknown gene and (B954_RS14965 or B954_RS13055 or B954_RS13320)

2. 2-Oxobutanoate formate lyase, EC 2.3.1.54
   2-Oxobutanoate + CoA -> Formate + Propanoyl-CoA  (cytosol)
   Genes: B954_RS13280

3. Phosphate acetyltransferase, EC 2.3.1.8
   phosphate + Propanoyl-CoA -> CoA + Propanoyl phosphate  (cytosol)
   Genes: B954_RS15030

4. Propionate kinase, EC 2.7.2.1
   ADP + Propanoyl phosphate <-> ATP + Propionate  (cytosol)
   Genes: B954_RS06970

5. Acetate Coenzyme A Ligase (ADP-Forming), EC 6.2.1.13
   ATP + CoA + Propionate -> ADP + phosphate + Propanoyl-CoA  (cytosol)
   Genes: B954_RS07080 and unknown gene

Genes: B954_RS14965, B954_RS13055, B954_RS13320, B954_RS07080, B954_RS13280, B954_RS06970, B954_RS15030